# Cardiolipin Biosynthesis CL(i-12:0/i-15:0/a-15:0/a-17:0) (SMP0052071, PW052979)

Organism: Homo sapiens
Category: Disease

## Summary
Cardiolipin (CL) is an important component of the inner mitochondrial membrane where it constitutes about 20% of the total lipid composition. It is essential for the optimal function of numerous enzymes that are involved in mitochondrial energy metabolism. (Wikipedia) Cardiolipin biosynthesis occurs mainly in the mitochondria, but there also exists an alternative synthesis route for CDP-diacylglycerol that takes place in the endoplasmic reticulum. This second route may supplement this pathway. All membrane-localized enzymes are coloured dark green in the image. First, dihydroxyacetone phosphate (or glycerone phosphate) from glycolysis is used by the cytosolic enzyme glycerol-3-phosphate dehydrogenase [NAD(+)] to synthesize sn-glycerol 3-phosphate. Second, the mitochondrial outer membrane enzyme glycerol-3-phosphate acyltransferase esterifies an acyl-group to the sn-1 position of sn-glycerol 3-phosphate to form 1-acyl-sn-glycerol 3-phosphate (lysophosphatidic acid or LPA). Third, the enzyme 1-acyl-sn-glycerol-3-phosphate acyltransferase converts LPA into phosphatidic acid (PA or 1,2-diacyl-sn-glycerol 3-phosphate) by esterifying an acyl-group to the sn-2 position of the glycerol backbone. PA is then transferred to the inner mitochondrial membrane to continue cardiolipin synthesis. Fourth, magnesium-dependent phosphatidate cytidylyltransferase catalyzes the conversion of PA into CDP-diacylglycerol. Fifth, CDP-diacylglycerol--glycerol-3-phosphate 3-phosphatidyltransferase synthesizes phosphatidylglycerophosphate (PGP). Sixth, phosphatidylglycerophosphatase and protein-tyrosine phosphatase dephosphorylates PGP to form phosphatidylglycerol (PG). Last, cardiolipin synthase catalyzes the synthesis of cardiolipin by transferring a phosphatidyl group from a second CDP-diacylglycerol to PG. It requires a divalent metal cation cofactor. Newly synthesized cardiolipins undergo remodeling, a process carried out by the enzyme tafazzin. A mutated tafazzin gene disrupts this post-synthetic remodeling and causes Barth syndrome (BTHS), an X-linked human disease (PMID: 16973164). BTHS patients seem to lack acyl specificity and consequently, many potential cardiolipin species can exist (PMID: 16226238).

## Proteins
Phosphatidate cytidylyltransferase 2 (CDS2, O95674); Cardiolipin synthase (CRLS1, Q9UJA2); CDP-diacylglycerol--glycerol-3-phosphate 3-phosphatidyltransferase, mitochondrial (PGS1, Q32NB8); Glycerol-3-phosphate acyltransferase 1, mitochondrial (GPAM, Q9HCL2); Glycerol-3-phosphate dehydrogenase [NAD(+)], cytoplasmic (GPD1, P21695); Phosphatidylglycerophosphatase and protein-tyrosine phosphatase 1 (PTPMT1, Q8WUK0); 1-acyl-sn-glycerol-3-phosphate acyltransferase epsilon (AGPAT5, Q9NUQ2)

## Metabolites
CDP-DG(a-15:0/a-17:0); CDP-DG(i-12:0/i-15:0); CL(i-12:0/i-15:0/a-15:0/a-17:0); Coenzyme A; Cytidine monophosphate; Cytidine triphosphate; Dihydroxyacetone phosphate; Glycerol 3-phosphate; Hydrogen Ion; Isododecanoyl-CoA; Isopentadecanoyl-CoA; LPA(i-12:0/0:0); NAD; NADH; PA(i-12:0/i-15:0); PG(i-12:0/i-15:0); PGP(i-12:0/i-15:0); Phosphate; Pyrophosphate; Water

## Steps
1. NADH + Dihydroxyacetone phosphate + Hydrogen Ion => NAD + Glycerol 3-phosphate; enzyme: Glycerol-3-phosphate dehydrogenase [NAD(+)], cytoplasmic (GPD1)
2. Isododecanoyl-CoA + Glycerol 3-phosphate => Coenzyme A + LPA(i-12:0/0:0); enzyme: Glycerol-3-phosphate acyltransferase 1, mitochondrial (GPAM)
3. LPA(i-12:0/0:0) + Isopentadecanoyl-CoA => Coenzyme A + PA(i-12:0/i-15:0); enzyme: 1-acyl-sn-glycerol-3-phosphate acyltransferase epsilon (AGPAT5)
4. Cytidine triphosphate + PA(i-12:0/i-15:0) => Pyrophosphate + CDP-DG(i-12:0/i-15:0); enzyme: Phosphatidate cytidylyltransferase 2 (CDS2); EC 2.7.7.41
5. Glycerol 3-phosphate + CDP-DG(i-12:0/i-15:0) => PGP(i-12:0/i-15:0) + Cytidine monophosphate; enzyme: CDP-diacylglycerol--glycerol-3-phosphate 3-phosphatidyltransferase, mitochondrial (PGS1); EC 2.7.8.5
6. PGP(i-12:0/i-15:0) + Water => PG(i-12:0/i-15:0) + Phosphate; enzyme: Phosphatidylglycerophosphatase and protein-tyrosine phosphatase 1 (PTPMT1)
7. PG(i-12:0/i-15:0) + CDP-DG(a-15:0/a-17:0) => Cytidine monophosphate + CL(i-12:0/i-15:0/a-15:0/a-17:0); enzyme: Cardiolipin synthase (CRLS1)

## Linked pathways
Glycolysis via Dihydroxyacetone phosphate

## References
PMID 16678169, PMID 21173190, PMID 22409430, PMID 18238778, PMID 16460752, PMID 24549054, PMID 7772607, PMID 14702039, PMID 17974005